even iso-branched-chain fatty acid biosynthesis in an organism or community that the file does not name
Subsystem of 378_genome (pavan-kumar-s/community_modelling), a genome-scale metabolic model of an organism or community that the file does not name. It holds 52 reactions and 12 genes.

- 2-Oxoglutarate + L-Leucine ⇌ L-Glutamate + 4MOP in the cytosol. L-Leucine:2-oxoglutarate aminotransferase (EC 2.6.1.6, 2.6.1.42), encoded by NODE_1_1061718_1062914 or NODE_1_21632_22612.
- 2-Oxoglutarate + L-Valine ⇌ L-Glutamate + 3-Methyl-2-oxobutanoate in the cytosol. L-Valine:2-oxoglutarate aminotransferase (EC 2.6.1.6, 2.6.1.42), encoded by NODE_1_1061718_1062914 or NODE_1_21632_22612.
- 2-Oxoglutarate + L-Isoleucine ⇌ L-Glutamate + 3MOP in the cytosol. L-Isoleucine:2-oxoglutarate aminotransferase (EC 2.6.1.6, 2.6.1.42), encoded by NODE_1_1061718_1062914 or NODE_1_21632_22612.
- NAD + CoA + 3MOP → CO2 + NADH + 2-Methylbutyryl-CoA in the cytosol. (S)-3-methyl-2-oxopentanoate:NAD+ 2-oxidoreductase (CoA-methylbutanoylating) (EC 1.2.1.25), encoded by NODE_1_473199_471877 and NODE_1_471824_469812 and (NODE_1_475430_474087 or NODE_1_379679_381013 or NODE_2_798226_799566).
- NAD + CoA + 3-Methyl-2-oxobutanoate → CO2 + NADH + Isobutyryl-CoA in the cytosol. 3-methyl-2-oxobutanoate:NAD+ oxidoreductase (CoA-mehtylpropanoylating) (EC 1.2.1.25), encoded by NODE_1_473199_471877 and NODE_1_471824_469812 and (NODE_1_475430_474087 or NODE_1_379679_381013 or NODE_2_798226_799566).
- NAD + CoA + 4MOP → CO2 + NADH + Isovaleryl-CoA in the cytosol. 4-methyl-2-oxopentanoate:NAD+ oxidoreductase (CoA-mehtylpropanoylating) (EC 1.2.1.25), encoded by NODE_1_473199_471877 and NODE_1_471824_469812 and (NODE_1_475430_474087 or NODE_1_379679_381013 or NODE_2_798226_799566).
- H+ + NADH + (2E)-Dodecenoyl-[acp] → NAD + Dodecanoyl-ACP in the cytosol. Dodecanoyl-[acyl-carrier protein]:malonyl-CoA C-acyltransferase(decarboxylating, oxoacyl- and enoyl-reducing) (EC 2.3.1.86), encoded by NODE_2_464042_465610.
- H+ + Dodecanoyl-ACP + Malonyl-acyl-carrierprotein- → CO2 + 3-oxotetradecanoyl-acp + ACP in the cytosol. dodecanoyl-[acyl-carrier-protein]:malonyl-[acyl-carrier-protein] C-acyltransferase (decarboxylating) (EC 2.3.1.180), encoded by NODE_2_464042_465610 or NODE_1_2522421_2521420 or NODE_2_531589_532833.
- H2O + Dodecanoyl-ACP → H+ + ACP + ddca in the cytosol. Dodecanoyl-[acyl-carrier-protein] hydrolase (EC 3.1.2.21), encoded by NODE_1_644433_646634.
- (R)-3-Hydroxybutanoyl-[acyl-carrier protein] → H2O + But-2-enoyl-[acyl-carrier protein] in the cytosol. (3R)-3-Hydroxybutanoyl-[acyl-carrier-protein] hydro-lyase (EC 4.2.1.59, 4.2.1.58, 4.2.1.60, 4.2.1.61), encoded by NODE_1_2237914_2239296.
- H+ + NADH + But-2-enoyl-[acyl-carrier protein] → NAD + Butyryl-ACP in the cytosol. Butyryl-[acyl-carrier protein]:malonyl-CoA C-acyltransferase(decarboxylating, oxoacyl- and enoyl-reducing) (EC 2.3.1.86), encoded by NODE_2_464042_465610.
- H+ + Butyryl-ACP + Malonyl-acyl-carrierprotein- → CO2 + 3-Oxohexanoyl-[acp] + ACP in the cytosol. butyryl-[acyl-carrier protein]:malonyl-[acyl-carrier-protein] C-acyltransferase (decarboxylating) (EC 2.3.1.180), encoded by NODE_2_464042_465610 or NODE_1_2522421_2521420 or NODE_2_531589_532833.
- (R)-3-Hydroxyacyl-[acyl-carrier protein] ⇌ H2O + But-2-enoyl-[acyl-carrier protein] in the cytosol. 3-hydroxyacyl-[acyl-carrier-protein] dehydratase (n-C4:0) (EC 4.2.1.59, 4.2.1.58, 4.2.1.60, 4.2.1.61), encoded by NODE_1_2237914_2239296.
- D-3-Hydroxyhexanoyl-[acp] ⇌ H2O + (2E)-Hexenoyl-[acp] in the cytosol. (3R)-3-Hydroxybutanoyl-[acyl-carrier-protein] hydro-lyase (EC 4.2.1.59, 4.2.1.58, 4.2.1.60, 4.2.1.61), encoded by NODE_2_464042_465610 or NODE_1_2237914_2239296.
- H+ + NADH + (2E)-Hexenoyl-[acp] → NAD + Hexanoyl-ACP in the cytosol. Hexanoyl-[acyl-carrier protein]:malonyl-CoA C-acyltransferase(decarboxylating, oxoacyl- and enoyl-reducing) (EC 2.3.1.86), encoded by NODE_2_464042_465610.
- H+ + Hexanoyl-ACP + Malonyl-acyl-carrierprotein- → CO2 + 3-oxooctanoyl-acp + ACP in the cytosol. hexanoyl-[acyl-carrier protein]:malonyl-[acyl-carrier-protein] C-acyltransferase (decarboxylating) (EC 2.3.1.180), encoded by NODE_2_464042_465610 or NODE_1_2522421_2521420 or NODE_2_531589_532833.
- H+ + NADPH + (2E)-Hexenoyl-[acp] → NADP + Hexanoyl-ACP in the cytosol. Hexanoyl-[acyl-carrier protein]:oxoacyl- and enoyl-reducing and thioester-hydrolysing) (EC 2.3.1.86, 2.3.1.85), encoded by NODE_2_464042_465610.
- R-3-hydroxypalmitoyl-acyl-carrierprotein- ⇌ H2O + (2E)-Hexadecenoyl-[acp] in the cytosol. (3R)-3-Hydroxypalmitoyl-[acyl-carrier-protein] hydro-lyase (EC 4.2.1.59, 4.2.1.58, 4.2.1.60, 4.2.1.61), encoded by NODE_2_464042_465610 or NODE_1_2237914_2239296.
- H+ + NADH + (2E)-Hexadecenoyl-[acp] → NAD + hexadecanoyl-acp in the cytosol. Hexadecanoyl-[acyl-carrier protein]:malonyl-CoA C-acyltransferase(decarboxylating, oxoacyl- and enoyl-reducing) (EC 2.3.1.86), encoded by NODE_2_464042_465610.
- H+ + NADPH + (2E)-Hexadecenoyl-[acp] → NADP + hexadecanoyl-acp in the cytosol. Hexadecanoyl-[acyl-carrier protein:malonyl-CoA C-acyltransferase(decarboxylating, oxoacyl- and enoyl-reducing and thioester-hydrolysing) (EC 2.3.1.86, 2.3.1.85), encoded by NODE_2_464042_465610.
- H+ + NADH + (2E)-Hexadecenoyl-[acp] → NAD + Palmitoyl-ACP in the cytosol. trans hexadecenoyl-[acp] reductase (EC 1.3.1.9), no gene assigned.
- (R)-3-Hydroxydecanoyl-[acyl-carrier protein] ⇌ H2O + (2E)-Decenoyl-[acp] in the cytosol. (3R)-3-Hydroxybutanoyl-[acyl-carrier-protein] hydro-lyase (EC 4.2.1.59, 4.2.1.58, 4.2.1.60, 4.2.1.61), encoded by NODE_2_464042_465610 or NODE_1_2237914_2239296.
- H+ + NADH + (2E)-Decenoyl-[acp] → NAD + Decanoyl-ACP in the cytosol. Decanoyl-[acyl-carrier protein]:malonyl-CoA C-acyltransferase(decarboxylating, oxoacyl- and enoyl-reducing) (EC 2.3.1.86), encoded by NODE_2_464042_465610.
- H+ + Decanoyl-ACP + Malonyl-acyl-carrierprotein- → CO2 + 3-oxododecanoyl-acp + ACP in the cytosol. Decanoyl-[acyl-carrier protein]:malonyl-[acyl-carrier-protein] C-acyltransferase (decarboxylating) (EC 2.3.1.180), encoded by NODE_2_464042_465610 or NODE_1_2522421_2521420 or NODE_2_531589_532833.
- H2O + Decanoyl-ACP → H+ + ACP + Decanoate in the cytosol. fatty-acyl-ACP hydrolase (EC 3.1.2.14), no gene assigned.
- H+ + NADPH + (2E)-Decenoyl-[acp] → NADP + Decanoyl-ACP in the cytosol. Decanoyl-[acyl-carrier protein]:malonyl-CoA C-acyltransferase(decarboxylating, oxoacyl- and enoyl-reducing and thioester-hydrolysing) (EC 2.3.1.86, 2.3.1.85), encoded by NODE_2_464042_465610.
- (R)-3-Hydroxyoctanoyl-[acyl-carrier protein] → H2O + (2E)-Octenoyl-[acp] in the cytosol. (3R)-3-Hydroxybutanoyl-[acyl-carrier-protein] hydro-lyase (EC 4.2.1.59, 4.2.1.58, 4.2.1.60, 4.2.1.61), encoded by NODE_2_464042_465610 or NODE_1_2237914_2239296.
- H+ + NADH + (2E)-Octenoyl-[acp] → NAD + Octanoyl-ACP in the cytosol. Octanoyl-[acyl-carrier protein]:malonyl-CoA C-acyltransferase(decarboxylating, oxoacyl- and enoyl-reducing) (EC 2.3.1.86), encoded by NODE_2_464042_465610.
- H+ + Octanoyl-ACP + Malonyl-acyl-carrierprotein- → CO2 + 3-oxodecanoyl-acp + ACP in the cytosol. Octanoyl-[acyl-carrier protein]:malonyl-[acyl-carrier-protein] C-acyltransferase (decarboxylating) (EC 2.3.1.180), encoded by NODE_2_464042_465610 or NODE_1_2522421_2521420 or NODE_2_531589_532833.
- H2O + Octanoyl-ACP → H+ + ACP + octanoate in the cytosol. fatty-acyl-ACP hydrolase (EC 3.1.2.14), no gene assigned.
- H+ + NADPH + (2E)-Octenoyl-[acp] → NADP + Octanoyl-ACP in the cytosol. Octanoyl-[acyl-carrier protein]:malonyl-CoA C-acyltransferase(decarboxylating, oxoacyl- and enoyl-reducing and thioester-hydrolysing) (EC 2.3.1.86, 2.3.1.85), encoded by NODE_2_464042_465610.
- HMA ⇌ H2O + (2E)-Tetradecenoyl-[acp] in the cytosol. (3R)-3-Hydroxypalmitoyl-[acyl-carrier-protein] hydro-lyase (EC 4.2.1.59, 4.2.1.58, 4.2.1.60, 4.2.1.61), encoded by NODE_2_464042_465610 or NODE_1_2237914_2239296.
- H+ + NADH + (2E)-Tetradecenoyl-[acp] → NAD + Myristoyl-ACP in the cytosol. Tetradecanoyl-[acyl-carrier protein]:malonyl-CoA C-acyltransferase(decarboxylating, oxoacyl- and enoyl-reducing) (EC 2.3.1.86), encoded by NODE_2_464042_465610.
- H+ + Myristoyl-ACP + Malonyl-acyl-carrierprotein- → CO2 + 3-oxohexadecanoyl-acp + ACP in the cytosol. Tetradecanoyl-[acyl-carrier protein]:malonyl-[acyl-carrier-protein] C-acyltransferase (decarboxylating) (EC 2.3.1.180), encoded by NODE_2_464042_465610 or NODE_1_2522421_2521420 or NODE_2_531589_532833.
- H2O + Myristoyl-ACP → H+ + ACP + Myristic acid in the cytosol. fatty-acyl-ACP hydrolase (EC 3.1.2.14), no gene assigned.
- H+ + NADPH + (2E)-Tetradecenoyl-[acp] → NADP + Myristoyl-ACP in the cytosol. Tetradecanoyl-[acyl-carrier protein]:malonyl-CoA C-acyltransferase(decarboxylating, oxoacyl- and enoyl-reducing and thioester-hydrolysing) (EC 2.3.1.86, 2.3.1.85), encoded by NODE_2_464042_465610.
- H+ + Malonyl-acyl-carrierprotein- + Acetyl-ACP → CO2 + Acetoacetyl-ACP + ACP in the cytosol. Acyl-[acyl-carrier-protein]:malonyl-[acyl-carrier-protein] C-acyltransferase (decarboxylating) (EC 2.3.1.180), encoded by NODE_2_464042_465610 or NODE_1_2522421_2521420 or NODE_2_531589_532833.
- H+ + NADPH + (2E)-Dodecenoyl-[acp] → NADP + Dodecanoyl-ACP in the cytosol. Dodecanoyl-[acyl-carrier protein]: malonyl-CoA C-acyltransferase(decarboxylating, oxoacyl- and enoyl-reducing and thioester-hydrolysing) (EC 2.3.1.86, 2.3.1.85), encoded by NODE_2_464042_465610.
- H+ + NADH + trans-2,3-Dehydroacyl-[acyl-carrier protein] → NAD + Acyl-[acyl-carrier protein] in the cytosol. acyl-[acyl-carrier-protein]:NAD+ oxidoreductase (EC 1.3.1.9), no gene assigned.
- R-3-hydroxypalmitoyl-acyl-carrierprotein- ⇌ H2O + 2-Hexadecenoyl-[acyl-carrier protein] in the cytosol. (3R)-3-Hydroxypalmitoyl-[acyl-carrier protein] hydro-lyase (EC 4.2.1.59, 4.2.1.58, 4.2.1.60, 4.2.1.61), encoded by NODE_1_2237914_2239296.
- H+ + NADH + (2E)-Octadecenoyl-[acp] → NAD + Stearoyl-[acyl-carrier protein] in the cytosol. rxn07579 (EC 1.3.1.9), no gene assigned.
- H2O + Stearoyl-[acyl-carrier protein] → H+ + ACP + ocdca in the cytosol. RXN-9548 (EC 3.1.2.14), no gene assigned.
- (R)-3-hydroxy-cis-dodec-5-enoyl-[acyl-carrier protein] → H2O + trans-3-cis-5-dodecenoyl-[acyl-carrier protein] in the cytosol. 3-hydroxyacyl-[acyl-carrier-protein] dehydratase (n-C12:1) (EC 4.2.1.59, 4.2.1.58, 4.2.1.60, 4.2.1.61), encoded by NODE_1_2237914_2239296.
- H+ + NADH + trans-3-cis-5-dodecenoyl-[acyl-carrier protein] ⇌ NAD + cis-dodec-5-enoyl-[acyl-carrier protein] in the cytosol. enoyl-[acyl-carrier-protein] reductase (NADH) (n-C12:1) (EC 1.3.1.9), no gene assigned.
- (R)-3-hydroxy-cis-myristol-7-eoyl-[acyl-carrier protein] → H2O + trans-3-cis-7-myristoleoyl-[acyl-carrier protein] in the cytosol. 3-hydroxyacyl-[acyl-carrier-protein] dehydratase (n-C14:1) (EC 4.2.1.59, 4.2.1.58, 4.2.1.60, 4.2.1.61), encoded by NODE_1_2237914_2239296.
- H+ + NADH + trans-3-cis-7-myristoleoyl-[acyl-carrier protein] ⇌ NAD + Tetradecenoyl-ACP in the cytosol. enoyl-[acyl-carrier-protein] reductase (NADH) (n-C14:1) (EC 1.3.1.9), no gene assigned.
- (R)-3-hydroxy-cis-palm-9-eoyl-[acyl-carrier protein] → H2O + trans-3-cis-9-palmitoleoyl-[acyl-carrier protein] in the cytosol. 3-hydroxyacyl-[acyl-carrier-protein] dehydratase (n-C16:1) (EC 4.2.1.59, 4.2.1.58, 4.2.1.60, 4.2.1.61), encoded by NODE_1_2237914_2239296.
- H+ + NADH + trans-3-cis-9-palmitoleoyl-[acyl-carrier protein] ⇌ NAD + Hexadecenoyl-ACP in the cytosol. enoyl-[acyl-carrier-protein] reductase (NADH) (n-C16:1) (EC 1.3.1.9), no gene assigned.
- R-3-Hydroxyoctadecanoyl-acyl-carrierprotein- → H2O + trans-octadec-2-enoyl-[acyl-carrier protein] in the cytosol. 3-hydroxyacyl-[acyl-carrier-protein] dehydratase (n-C18:0) (EC 4.2.1.59, 4.2.1.58, 4.2.1.60, 4.2.1.61), encoded by NODE_1_2237914_2239296.
- (R)-3-hydroxy-cis-vacc-11-enoyl-[acyl-carrier protein] → H2O + trans-3-cis-11-vacceoyl-[acyl-carrier protein] in the cytosol. 3-hydroxyacyl-[acyl-carrier-protein] dehydratase (n-C18:1) (EC 4.2.1.59, 4.2.1.58, 4.2.1.60, 4.2.1.61), encoded by NODE_1_2237914_2239296.
- H+ + NADH + trans-3-cis-11-vacceoyl-[acyl-carrier protein] ⇌ NAD + Octadecenoyl-ACP in the cytosol. enoyl-[acyl-carrier-protein] reductase (NADH) (n-C18:1) (EC 1.3.1.9), no gene assigned.
- H2O + Octadecanoyl-ACP → H+ + ACP + ocdca in the cytosol. fatty-acyl-ACP hydrolase (EC 3.1.2.14), no gene assigned.